Path2Models BMID000000141128: D-Glutamine and D-glutamate metabolism
Organism: Pantoea sp. (strain At-9b)
7 reactions and 22 genes.
The model assigns no subsystems; reactions are grouped by the KEGG pathway of their KEGG reaction, so a group may be only a fragment of its pathway. Arrows are two-way because the pipeline did not curate directions.

reaction | equation | compartment | EC | gene rule | PMID
L-Glutamine amidohydrolase | H2O + L-glutamine zwitterion <-> NH4(+) + L-glutamate | intracellular | 1.4.1.13, 1.4.7.1, 3.5.1.2, 3.5.1.38, 4.3.3.6, 6.3.5.4, 6.3.5.5 | Pat9b_5237 or Pat9b_1574 or Pat9b_3941 or Pat9b_4521 or MetaCyc_GI0L_5489_MONOMER or MetaCyc_GI0L_653_MONOMER or MetaCyc_GI0L_654_MONOMER or MetaCyc_GI0L_1127_MONOMER or MetaCyc_GI0L_4214_MONOMER or MetaCyc_GI0L_474_MONOMER | -
L-glutamate:NAD+ oxidoreductase (deaminating) | H2O + NAD(+) + L-glutamate <-> H(+) + NADH(2-) + NH4(+) + 2-oxoglutarate | intracellular | 1.4.1.2, 1.4.1.3, 1.4.1.4 | Pat9b_5491 or Pat9b_0400 or Pat9b_0454 or Pat9b_1346 or Pat9b_5560 or Pat9b_5718 | -
L-Glutamate:NADP+ oxidoreductase (deaminating) | H2O + NADP(+) + L-glutamate <-> H(+) + NH4(+) + 2-oxoglutarate + NADPH | intracellular | 1.4.1.13, 1.4.1.2, 1.4.1.3, 1.4.1.4 | Pat9b_5491 or Pat9b_0400 or Pat9b_0454 or Pat9b_1346 or Pat9b_5560 or Pat9b_5718 or MetaCyc_GI0L_5489_MONOMER | -
D-Glutamine amidohydrolase | NH4(+) + D-glutamate <-> D-glutamine + H2O | intracellular | 3.5.1.2, 3.5.1.35, 3.5.1.38 | Pat9b_5237 | -
glutamate racemase | L-glutamate <-> D-glutamate | intracellular | 5.1.1.3 | Pat9b_3844 or MetaCyc_GI0L_3946_MONOMER | -
UDP-N-acetylmuramoyl-L-alanine:D-glutamate ligase(ADP-forming) | H(+) + ADP + phosphate + UDP-N-acetylmuramoyl-L-alanyl-D-glutamate(4-) <-> UDP-N-acetylmuramoyl-L-alaninate(3-) + ATP + D-glutamate | intracellular | 6.3.2.9 | Pat9b_0662 or MetaCyc_GI0L_688_MONOMER | -
UDP-N-acetylmuramate:L-alanine ligase (ADP-forming) | H(+) + UDP-N-acetylmuramoyl-L-alaninate(3-) + ADP + phosphate <-> ATP + L-alanine zwitterion + UDP-N-acetyl-alpha-D-muramate | intracellular | 6.3.2.8 | Pat9b_0665 or MetaCyc_GI0L_691_MONOMER | -